A KEGG organism pathway
Organism: Klebsiella oxytoca CAV1374 (Prokaryotes > Bacteria > Enterobacteria > Klebsiella)
Genes are placed on KEGG's reference pathway by orthology. The organism may not use every step.

Genes
  ddl (AB185_31505): D-alanine--D-alanine ligase [K01921; EC 6.3.2.4]
  AB185_29925: D-alanine--D-alanine ligase [K01921; EC 6.3.2.4]
  AB185_18355: alanine racemase [K01775; EC 5.1.1.1]
  alr (AB185_34525): alanine racemase [K01775; EC 5.1.1.1]
  murF (AB185_31535): UDP-N-acetylmuramoyl-tripeptide--D-alanyl-D-alanine ligase [K01929; EC 6.3.2.10]
  mraY (AB185_31530): phospho-N-acetylmuramoyl-pentapeptide-transferase [K01000; EC 2.7.8.13]
  murG (AB185_31515): UDP-diphospho-muramoylpentapeptide beta-N-acetylglucosaminyltransferase [K02563; EC 2.4.1.227]

This pathway is Vancomycin resistance - Klebsiella oxytoca CAV1374.
KEGG pathway koc01502
Class: Human Diseases > Drug resistance: antimicrobial
